One subsystem of AGORA2 Bacteroides uniformis dnLKV2, a genome-scale metabolic model of Bacteroides uniformis dnLKV2, version 2.01: 19 reactions and 5 genes.

1. alpha-amino acid:NAD+ oxidoreductase (deaminating)
   alpha-Amino acid + H2O + NAD+ <-> 2-Oxocarboxylate + NADH + Ammonium  (cytosol)
   Genes: WP_009038003.1

2. Hydrolysis of L-alanyl-L-aspartate, EC 3.4.11.23
   L-alanyl-L-aspartate + H2O <-> L-alanine + L-aspartate  (cytosol)
   Genes: (C801_RS00275 or C801_RS05895) or (C801_RS10000 or C801_RS16580)
   MetaNetX MNXR63966

3. Hydrolysis of L-alanyl-L-glutamine, EC 3.4.11.23
   L-alanyl-L-glutamine + H2O <-> L-alanine + L-glutamine  (cytosol)
   Genes: (C801_RS05895 or C801_RS00275) or (C801_RS16580 or C801_RS10000)
   MetaNetX MNXR63967

4. Hydrolysis of L-alanyl-L-glutamate, EC 3.4.11.23
   L-alanyl-L-glutamate + H2O <-> L-alanine + L-glutamate  (cytosol)
   Genes: (C801_RS05895 or C801_RS00275) or (C801_RS10000 or C801_RS16580)
   MetaNetX MNXR46338

5. Hydrolysis of L-alanylglycine, EC 3.4.11.23
   L-alanylglycine + H2O <-> L-alanine + Glycine  (cytosol)
   Genes: (C801_RS00275 or C801_RS05895) or (C801_RS10000 or C801_RS16580)
   MetaNetX MNXR63968

6. Hydrolysis of L-alanyl-L-histidine, EC 3.4.11.23
   L-alanyl-L-histidine + H2O <-> L-alanine + L-histidine  (cytosol)
   Genes: (C801_RS00275 or C801_RS05895) or (C801_RS10000 or C801_RS16580)
   MetaNetX MNXR63969

7. Hydrolysis of L-alanyl-L-leucine, EC 3.4.11.23
   L-alanyl-L-leucine + H2O <-> L-alanine + L-leucine  (cytosol)
   Genes: (C801_RS00275 or C801_RS05895) or (C801_RS10000 or C801_RS16580)
   MetaNetX MNXR14387

8. Hydrolysis of L-alanyl-L-threonine, EC 3.4.11.23
   L-alanyl-L-threonine + H2O <-> L-alanine + L-threonine  (cytosol)
   Genes: (C801_RS05895 or C801_RS00275) or (C801_RS10000 or C801_RS16580)
   MetaNetX MNXR80879

9. Hydrolysis of L-methionyl-L-alanine, EC 3.4.11.23
   H2O + L-methionyl-L-alanine <-> L-alanine + L-methionine  (cytosol)
   Genes: (C801_RS05895 or C801_RS00275) or (C801_RS10000 or C801_RS16580)
   MetaNetX MNXR80876

10. Hydrolysis of Glycyl-L-methionine, EC 3.4.11.23
   Glycyl-L-methionine + H2O <-> Glycine + L-methionine  (cytosol)
   Genes: (C801_RS05895 or C801_RS00275) or (C801_RS10000 or C801_RS16580)
   MetaNetX MNXR63965

11. Hydrolysis of Glycyl-L-asparagine, EC 3.4.11.23
   Glycyl-L-asparagine + H2O <-> L-asparagine + Glycine  (cytosol)
   Genes: (C801_RS05895 or C801_RS00275) or (C801_RS16580 or C801_RS10000)
   MetaNetX MNXR63971

12. Hydrolysis of Glycyl-L-aspartate, EC 3.4.11.23
   Glycyl-L-aspartate + H2O <-> L-aspartate + Glycine  (cytosol)
   Genes: (C801_RS05895 or C801_RS00275) or (C801_RS16580 or C801_RS10000)
   MetaNetX MNXR63975

13. Hydrolysis of Glycyl-L-glutamine, EC 3.4.11.23
   Glycyl-L-glutamine + H2O <-> L-glutamine + Glycine  (cytosol)
   Genes: (C801_RS05895 or C801_RS00275) or (C801_RS16580 or C801_RS10000)
   MetaNetX MNXR63972

14. Hydrolysis of Glycyl-L-glutamate, EC 3.4.11.23
   Glycyl-L-glutamate + H2O <-> L-glutamate + Glycine  (cytosol)
   Genes: (C801_RS00275 or C801_RS05895) or (C801_RS10000 or C801_RS16580)
   MetaNetX MNXR63973

15. Hydrolysis of Glycylleucine, EC 3.4.11.2
   Glycylleucine + H2O <-> Glycine + L-leucine  (cytosol)
   Genes: (C801_RS05895 or C801_RS00275) or (C801_RS10000 or C801_RS16580)
   MetaNetX MNXR100349

16. Hydrolysis of Glycylphenylalanine, EC 3.4.11.2
   Glycylphenylalanine + H2O <-> Glycine + L-phenylalanine  (cytosol)
   Genes: (C801_RS05895 or C801_RS00275) or (C801_RS10000 or C801_RS16580)
   MetaNetX MNXR100357

17. Hydrolysis of Prolylglycine, EC 3.4.13.18
   Glycylproline + H2O <-> Glycine + L-proline  (cytosol)
   Genes: (C801_RS05895 or C801_RS00275) or (C801_RS16580 or C801_RS10000)
   MetaNetX MNXR100360

18. Hydrolysis of Glycyl-L-tyrosine, EC 3.4.11.23
   Glycyl-L-tyrosine + H2O <-> Glycine + L-tyrosine  (cytosol)
   Genes: (C801_RS00275 or C801_RS05895) or (C801_RS16580 or C801_RS10000)
   MetaNetX MNXR29607

19. Gly-Cys aminopeptidase
   Gly-Cys + H2O -> L-cysteine + Glycine  (cytosol)
   Genes: (C801_RS00275 or C801_RS05895) or (C801_RS16580 or C801_RS10000)
   MetaNetX MNXR29604

Subsystem: Peptide metabolism